One subsystem of Generic genome-scale metabolic model of Homo sapiens (vttresearch/Comp2GPR), a genome-scale metabolic model of Homo sapiens: 571 reactions and 54 genes (part 1 of 4).
The model file names no subsystems; reactions are grouped by the subsystem or pathway that their identifiers have in BiGG, VMH, KEGG or MetaCyc, so a group may be only a fragment of its pathway.

- 1'-OH-midazolam-glucuronide [extracellular] <=> 1'-OH-midazolam-glucuronide [cytosol]. uptake of 1-OH-midazolam-glucuronide into hepatocytes, no gene assigned. PMID 17498391.
- 1'-OH-midazolam-glucuronide [endoplasmic reticulum] <=> 1'-OH-midazolam-glucuronide [cytosol]. 1HMDGLUCitr, no gene assigned.
- 2 CoA + 2 FAD + 2 H2O + 2 NAD+ + 3'-S-hydroxy-pravastatin-CoA => 2 acetyl-CoA + 2 FADH2 + 2 H+ + 2 NADH + O2 + 3'-S-hydroxy-pravastatin-tetranor-CoA in the mitochondria. enoyl-CoA hydratase (EC 1.3.99.-, 4.2.1.17, 1.1.1.211, 2.3.1.16), encoded by (HADHA and HADHB) or ACADVL. PMID 1680649.
- 3'-S-hydroxy-pravastatin-tetranor-CoA [mitochondria] <=> 3'-S-hydroxy-pravastatin-tetranor-CoA [cytosol]. 3HPVSTETCOAitm, no gene assigned.
- 3'-S-hydroxy-pravastatin-tetranor-CoA [peroxisome] <=> 3'-S-hydroxy-pravastatin-tetranor-CoA [cytosol]. 3HPVSTETCOAitx, no gene assigned.
- H2O + 3'-S-hydroxy-pravastatin-tetranor-CoA => CoA + H+ + 3'-S-hydroxy-pravastatin-tetranor in the cytosol. 3HPVSTEThc, no gene assigned.
- ATP [cytosol] + H2O [cytosol] + 3'-S-hydroxy-pravastatin-tetranor [cytosol] => ADP [cytosol] + H+ [cytosol] + Pi [cytosol] + 3'-S-hydroxy-pravastatin-tetranor [extracellular]. efflux of 3-S-hydroxy-pravastatin-tetranor into bile, encoded by ABCC2 or ABCB11 or ABCG2. PMID 16714062, 17177112.
- 3'-S-hydroxy-pravastatin-tetranor [cytosol] <=> 3'-S-hydroxy-pravastatin-tetranor [extracellular]. exit of 3-S-hydroxy-pravastatin-tetranor into hepatic vein, no gene assigned. PMID 1680649, 11192473, 9804052, 16714062, 18563955.
- SAM + 3-hydroxy-acetaminophen => H+ + SAH + 3-methoxy-acetaminophen in the cytosol. formation of 3-methoxy-acetaminophen in hepatocytes, no gene assigned. PMID 6705983, 3936286, 12418493.
- PAPS + SAH + 3-methoxy-acetaminophen => PAP + SAM + sulphate-conjugate-3-methoxy-acetaminophen in the cytosol. sulphation of 3-methoxy-acetaminophen in hepatocytes, no gene assigned. PMID 1026559, 11215692.
- PAP [endoplasmic reticulum] <=> PAP [cytosol]. PAPitr, no gene assigned.
- ATP [cytosol] + H2O [cytosol] + sulphate-conjugate-3-methoxy-acetaminophen [cytosol] => ADP [cytosol] + H+ [cytosol] + Pi [cytosol] + sulphate-conjugate-3-methoxy-acetaminophen [extracellular]. efflux of sulphate-conjugate-3-methoxy-acetaminophen into hepatic vein, no gene assigned. PMID 1026559, 11215692.
- 3-methoxy-acetaminophen [cytosol] <=> 3-methoxy-acetaminophen [endoplasmic reticulum]. 3MEACMPitr, no gene assigned.
- SAH + UDP-glucuronate + 3-methoxy-acetaminophen => SAM + UDP + glucuronide-conjugate of 3-methoxy-acetaminophen in the endoplasmic reticulum. glucuronidation of 3-methoxy-acetaminophen in hepatocytes (EC 2.4.1.17), encoded by UGT1A6 or UGT1A9 or UGT1A1. PMID 1026559, 11215692.
- glucuronide-conjugate of 3-methoxy-acetaminophen [cytosol] <=> glucuronide-conjugate of 3-methoxy-acetaminophen [endoplasmic reticulum]. GLC3MEACPitr, no gene assigned.
- ATP [cytosol] + H2O [cytosol] + 3-hydroxy-acetaminophen [cytosol] => ADP [cytosol] + H+ [cytosol] + Pi [cytosol] + 3-hydroxy-acetaminophen [extracellular]. efflux of 3-OH-acetaminophen into hepatic vein, no gene assigned. PMID 1026559, 11215692.
- H+ + NADPH + O2 + 3-alpha-iso-pravastatin => H2O + NADP+ + 5,6-epoxy-3-alpha-iso-pravastatin in the endoplasmic reticulum. cytochrome P450 (3-alpha-iso-pravastatin) (EC 1.14.13.-), encoded by CYP3A4. PMID 9929499, 1680649, 9804052, 11192474.
- 5,6-epoxy-3-alpha-iso-pravastatin [endoplasmic reticulum] <=> 5,6-epoxy-3-alpha-iso-pravastatin [cytosol]. 56EPPVSitr, no gene assigned.
- ATP [cytosol] + H2O [cytosol] + 5,6-epoxy-3-alpha-iso-pravastatin [cytosol] => ADP [cytosol] + H+ [cytosol] + Pi [cytosol] + 5,6-epoxy-3-alpha-iso-pravastatin [extracellular]. efflux of 5,6-epoxy-3-alpha-iso-pravastatin into bile, encoded by ABCC2 or ABCB11 or ABCG2. PMID 16714062, 17177112.
- 5,6-epoxy-3-alpha-iso-pravastatin [cytosol] <=> 5,6-epoxy-3-alpha-iso-pravastatin [extracellular]. exit of 5,6-epoxy-3-alpha-iso-pravastatin into hepatic vein, no gene assigned. PMID 1680649, 11192473, 9804052, 16714062, 18563955.
- 5-hydroxy-fluvastatin-glucuronide [cytosol] <=> 5-hydroxy-fluvastatin-glucuronide [extracellular]. excretion of 5-hydroxy-fluvastatin-glucuronide, no gene assigned. PMID 8104114, 11368292.
- H2O + 6'-beta-carboxy-simvastatin-lactone form => H+ + 6'-beta-carboxy-simvastatin-acid form in the cytosol. conversion of 6-beta-carboxy simvastatin lactone to acid form (EC 3.1.1.2), encoded by PON3. PMID 1976071, 9321523.
- ATP [cytosol] + H2O [cytosol] + 6'-beta-carboxy-simvastatin-acid form [cytosol] => ADP [cytosol] + H+ [cytosol] + Pi [cytosol] + 6'-beta-carboxy-simvastatin-acid form [extracellular]. efflux of 6-beta-carboxy-simvastatin-acid form into bile, no gene assigned. PMID 19482594, 16321621, 15497697. ISBN:9780071769396
- 6'-beta-hydroxy-lovastatin lactone form [extracellular] <=> 6'-beta-hydroxy-lovastatin lactone form [cytosol]. uptake of 6-beta-hydroxy-lovastatin by hepatocytes, no gene assigned. PMID 16714062, 19785645.
- H2O + 6'-beta-hydroxy-lovastatin lactone form => H+ + 6'-beta-hydroxy-lovastatin-acid form in the cytosol. conversion of lactone form of 6-beta-hydroxy-lovastatin to acid form (EC 3.1.1.2), encoded by PON3. PMID 7905377.
- 6'-beta-hydroxy-lovastatin-acid form => 3'-hydroxy-iso-delta-4',5'-hydroxy acid form of lovastatin in the cytosol. acid catalyzed rearrangement of 6-beta-hydroxy-lovastatin-acid form, no gene assigned. PMID 7905377.
- ATP [cytosol] + H2O [cytosol] + 3'-hydroxy-iso-delta-4',5'-hydroxy acid form of lovastatin [cytosol] => ADP [cytosol] + H+ [cytosol] + Pi [cytosol] + 3'-hydroxy-iso-delta-4',5'-hydroxy acid form of lovastatin [extracellular]. release of 3-hydroxy-iso-delta-4,5-hydroxy acid form of lovastatin into bile, encoded by ABCB1.
- 6'-beta-hydroxy-lovastatin-acid form [endoplasmic reticulum] <=> 6'-beta-hydroxy-lovastatin-acid form [cytosol]. 6HLVSTACIDitr, no gene assigned.
- 6'-beta-hydroxy-lovastatin lactone form [endoplasmic reticulum] <=> 6'-beta-hydroxy-lovastatin lactone form [cytosol]. 6HLVSTitr, no gene assigned.
- H2O + 6'-beta-hydroxy-methyl-simvastatin-lactone form => H+ + 6'-beta-hydroxy-methyl-simvastatin-acid form in the cytosol. conversion of 6-beta-hydroxy-methyl simvastatin lactone to acid form (EC 3.1.1.2), encoded by PON3. PMID 1976071, 9321523.
- ATP [cytosol] + H2O [cytosol] + 6'-beta-hydroxy-methyl-simvastatin-acid form [cytosol] => ADP [cytosol] + H+ [cytosol] + Pi [cytosol] + 6'-beta-hydroxy-methyl-simvastatin-acid form [extracellular]. efflux of 6-beta-hydroxy-methyl-simvastatin-acid into bile, no gene assigned. PMID 19482594, 16321621, 15497697. ISBN:9780071769396
- 6'-exomethylene-lovastatin lactone form [extracellular] <=> 6'-exomethylene-lovastatin lactone form [cytosol]. uptake of 6-exomethylene-lovastatin by hepatocytes, no gene assigned. PMID 16714062, 19785645.
- H2O + 6'-exomethylene-lovastatin lactone form => H+ + 6'-exomethylene-lovastatin-acid form in the cytosol. conversion of lactone form of 6-exomethylene-lovastatin to acid form (EC 3.1.1.2), encoded by PON3. PMID 9929499, 15772423, 1929403.
- ATP [cytosol] + H2O [cytosol] + 6'-exomethylene-lovastatin-acid form [cytosol] => ADP [cytosol] + H+ [cytosol] + Pi [cytosol] + 6'-exomethylene-lovastatin-acid form [extracellular]. release of 6-exomethylene-lovastatin-acid form into bile, encoded by ABCB1.
- 6'-exomethylene-lovastatin-acid form [endoplasmic reticulum] <=> 6'-exomethylene-lovastatin-acid form [cytosol]. 6MELVACIDitr, no gene assigned.
- 6'-exomethylene-lovastatin lactone form [endoplasmic reticulum] <=> 6'-exomethylene-lovastatin lactone form [cytosol]. 6MELVSTitr, no gene assigned.
- 6-hydroxy-fluvastatin-glucuronide [cytosol] <=> 6-hydroxy-fluvastatin-glucuronide [extracellular]. excretion of 6-hydroxy-fluvastatin-glucuronide, no gene assigned. PMID 8104114, 11368292.
- ATP [cytosol] + H2O [cytosol] + 6-hydroxy-fluvastatin [cytosol] => ADP [cytosol] + H+ [cytosol] + Pi [cytosol] + 6-hydroxy-fluvastatin [extracellular]. efflux of 6-hydroxy-fluvastatin into bile for excretion into faeces, no gene assigned. PMID 16046661, 16026004, 11368292. ISBN:9780071769396
- H+ + NADPH + O2 + 3-alpha-iso-pravastatin => H2O + NADP+ + 7-hydroxy-3-alpha-iso-pravastatin in the endoplasmic reticulum. cytochrome P450 (3-alpha-iso-pravastatin) (EC 1.14.13.-), encoded by CYP3A4. PMID 9929499, 1680649, 9804052, 11192474.
- 7-hydroxy-3-alpha-iso-pravastatin [endoplasmic reticulum] <=> 7-hydroxy-3-alpha-iso-pravastatin [cytosol]. 7HPVSitr, no gene assigned.
- ATP [cytosol] + H2O [cytosol] + 7-hydroxy-3-alpha-iso-pravastatin [cytosol] => ADP [cytosol] + H+ [cytosol] + Pi [cytosol] + 7-hydroxy-3-alpha-iso-pravastatin [extracellular]. efflux of 7-hydroxy-3-alpha-iso-pravastatin into bile, encoded by ABCC2 or ABCB11 or ABCG2. PMID 16714062, 17177112.
- 7-hydroxy-3-alpha-iso-pravastatin [cytosol] <=> 7-hydroxy-3-alpha-iso-pravastatin [extracellular]. exit of 7-hydroxy-3-alpha-iso-pravastatin into hepatic vein, no gene assigned. PMID 1680649, 11192473, 9804052, 16714062, 18563955.
- H+ [extracellular] + allopurinol [extracellular] => H+ [cytosol] + allopurinol [cytosol]. uptake of allopurinol by the enterocytes, no gene assigned. PMID 17655371.
- H2O + O2 + allopurinol => H2O2 + oxypurinol in the cytosol. oxidation of allopurinol to oxypurinol in hepatocytes (EC 1.17.3.2, 1.2.3.1), encoded by AOX1 or XDH. PMID 17655371.
- oxypurinol + udp-ribose => H+ + UDP + oxypurinol-1-riboside in the cytosol. conjugation of oxypurinol to oxypurinol-1-riboside, no gene assigned. PMID 17655371. ISBN:9780748760114
- oxypurinol-1-riboside [cytosol] <=> oxypurinol-1-riboside [extracellular]. release of oxypurinol-1-riboside into hepatic vein, no gene assigned. PMID 17655371.
- oxypurinol + udp-ribose => H+ + UDP + oxypurinol-7-riboside in the cytosol. conjugation of oxypurinol to oxypurinol-7-riboside, no gene assigned. PMID 17655371. ISBN:9780748760114
- oxypurinol-7-riboside [cytosol] <=> oxypurinol-7-riboside [extracellular]. release of oxypurinol-7-riboside into hepatic vein, no gene assigned. PMID 17655371.
- oxypurinol [extracellular] <=> oxypurinol [cytosol]. uptake of oxypurinol by hepatocytes, encoded by SLC22A7. PMID 17655371.
- H+ [cytosol] + oxypurinol [cytosol] <=> H+ [extracellular] + oxypurinol [extracellular]. release of oxypurinol into portal blood, no gene assigned. PMID 17655371.
- allopurinol [extracellular] <=> allopurinol [cytosol]. uptake of allopurinol by the hepatocytes, encoded by SLC22A7. PMID 17655371.
- Na+ [extracellular] + allopurinol [extracellular] => Na+ [cytosol] + allopurinol [cytosol]. uptake of allopurinol by the enterocytes, encoded by SLC28A2. PMID 14625347, 17722647.
- AM1Ac (cyclosporine) [cytosol] <=> AM1Ac (cyclosporine) [extracellular]. efflux of AM1Ac-cyclosporine into hepatic vein, no gene assigned. PMID 1788988, 8361996, 8595701, 3276417. https://link.springer.com/chapter/10.1007/978-1-4419-0840-7_2
- ATP [cytosol] + H2O [cytosol] + AM1c-glucuronide (cyclosporine) [cytosol] => ADP [cytosol] + H+ [cytosol] + Pi [cytosol] + AM1c-glucuronide (cyclosporine) [extracellular]. efflux of AM1c-glucuronide into bile, no gene assigned. PMID 8361996, 8595701, 3276417, 1788988. https://link.springer.com/chapter/10.1007/978-1-4419-0840-7_2
- S-carboxy ibuprofen glucuronide [cytosol] <=> S-carboxy ibuprofen glucuronide [extracellular]. release of S-carboxy ibuprofen glucuronide into hepatic vein, no gene assigned. PMID 9515184.
- H+ + H2O + SAH + cerivastatin-M31 => SAM + cerivastatin-M23 in the cytosol. de-lactonization of cerivastatin-M31 to cerivastatin-M23 in hepatocytes, no gene assigned. PMID 9172950, 11950779, 15801541.
- ATP [cytosol] + H2O [cytosol] + cerivastatin-M23 [cytosol] => ADP [cytosol] + H+ [cytosol] + Pi [cytosol] + cerivastatin-M23 [extracellular]. efflux of cerivastatin-M23 into bile (EC 7.6.2.2), encoded by ABCG2. https://link.springer.com/chapter/10.1007/978-1-4419-0840-7_2
- cerivastatin-M23 [cytosol] <=> cerivastatin-M23 [extracellular]. exit of cerivastatin-M23 into hepatic vein, no gene assigned. PMID 10976657.
- deoxy-fluvastatin-dinor [cytosol] <=> deoxy-fluvastatin-dinor [extracellular]. exit of deoxy-fluvastatin-dinor into hepatic vein for excretion in urine, no gene assigned. PMID 8104114, 11368292.
- ATP [cytosol] + H2O [cytosol] + N-desisopropyl-fluvastatin [cytosol] => ADP [cytosol] + H+ [cytosol] + Pi [cytosol] + N-desisopropyl-fluvastatin [extracellular]. efflux of N-desisopropyl-fluvastatin into bile for excretion into faeces, no gene assigned. PMID 16046661, 16026004, 11368292. ISBN:9780071769396
- ATP [cytosol] + H2O [cytosol] + 31-O-Desmethyl,19-Hydroxy,37, 39-Epoxy-tacrolimus [cytosol] => ADP [cytosol] + H+ [cytosol] + Pi [cytosol] + 31-O-Desmethyl,19-Hydroxy,37, 39-Epoxy-tacrolimus [extracellular]. efflux of 31-O-Desmethyl,19-Hydroxy,37, 39-Epoxy-tacrolimus into bile, no gene assigned. PMID 10348790, 17965516, 12190331, 7534100.
- 31-O-Desmethyl,19-Hydroxy,37, 39-Epoxy-tacrolimus [cytosol] => 31-O-Desmethyl,19-Hydroxy,37, 39-Epoxy-tacrolimus [extracellular]. exit of 31-O-Desmethyl,19-Hydroxy,37, 39-Epoxy-tacrolimus into hepatic vein, no gene assigned. PMID 10348790, 17965516, 12190331, 7534100.
- des-isopropyl-dihydro-fluvastatin-tetranor-glucuronide [cytosol] <=> des-isopropyl-dihydro-fluvastatin-tetranor-glucuronide [extracellular]. excretion of des-isopropyl-dihydro-fluvastatin..., no gene assigned. PMID 8104114, 11368292.
- des-isopropyl-dihydro-fluvastatin-tetranor [cytosol] <=> des-isopropyl-dihydro-fluvastatin-tetranor [extracellular]. excretion of des-isopropyl-dihydro-fluvastatin-tetranor, no gene assigned. PMID 8104114, 11368292.
- ATP [cytosol] + H2O [cytosol] + glucuronide-conjugate of 3-methoxy-acetaminophen [cytosol] => ADP [cytosol] + H+ [cytosol] + Pi [cytosol] + glucuronide-conjugate of 3-methoxy-acetaminophen [extracellular]. efflux of glucuronide-conjugate of 3-methoxy-acetaminophen into hepatic vein, no gene assigned. PMID 1026559, 11215692.
- ATP [cytosol] + H2O [cytosol] + glucuronide-thiomethyl-acetaminophen conjugate [cytosol] => ADP [cytosol] + H+ [cytosol] + Pi [cytosol] + glucuronide-thiomethyl-acetaminophen conjugate [extracellular]. efflux of glucuronide-thiomethyl-acetaminophen conjugate into hepatic vein, no gene assigned. PMID 1026559, 11215692.
- urate [cytosol] + ibuprofen-R [extracellular] <=> urate [extracellular] + ibuprofen-R [cytosol]. uptake of ibuprofen-R into hepatocytes, no gene assigned. PMID 9918568, 21389119, 10462545, 18309312, 12883891.
- urate [cytosol] + ibuprofen-S [extracellular] <=> urate [extracellular] + ibuprofen-S [cytosol]. uptake of ibuprofen-S into hepatocytes, no gene assigned. PMID 9918568, 21389119, 10462545, 18309312, 12883891.
- ATP [cytosol] + H2O [cytosol] + ibuprofen-S [cytosol] => ADP [cytosol] + H+ [cytosol] + Pi [cytosol] + ibuprofen-S [extracellular]. biliary excretion of ibuprofen from hepatocytes, no gene assigned. PMID 20032540.
- ibuprofen-S [extracellular] <=> ibuprofen-S [cytosol]. passive diffusion of ibuprofen_S, no gene assigned. PMID 20726987.
- ibuprofen-S [cytosol] <=> ibuprofen-S [endoplasmic reticulum]. IBUP_Sitr, no gene assigned.
- UDP-glucuronate + ibuprofen-S => UDP + ibuprofen acyl glucuronide in the endoplasmic reticulum. glucuronidation of ibuprofen in hepatocytes (EC 2.4.1.17), encoded by UGT2B7 or UGT1A9 or UGT1A3. PMID 21862693, 11154740, 10836148, 20926620.
- ibuprofen acyl glucuronide [endoplasmic reticulum] <=> ibuprofen acyl glucuronide [cytosol]. IBUPGLUCitr, no gene assigned.
- ibuprofen acyl glucuronide [extracellular] <=> ibuprofen acyl glucuronide [cytosol]. uptake of ibuprofen acyl glucuronide into hepatocytes, no gene assigned.
- ATP [cytosol] + H2O [cytosol] + ibuprofen acyl glucuronide [cytosol] => ADP [cytosol] + H+ [cytosol] + Pi [cytosol] + ibuprofen acyl glucuronide [extracellular]. release of iboprofen acyl glucuronides into the portal blood, no gene assigned. PMID 19889793.
- H+ + NADPH + O2 + ibuprofen-S => 1-hydroxy S-ibuprofen + H2O + NADP+ in the endoplasmic reticulum. oxidation of S-ibuprofen to 1-hydroxy ibuprofen (EC 1.14.13.-), encoded by CYP1A1 and CYP2C9 and CYP2C8 and POR. PMID 12296989.
- 1-hydroxy S-ibuprofen + UDP-glucuronate => 1-hydroxy S-ibuprofen-glucuronide + UDP in the endoplasmic reticulum. glucuronidation of 1-hydroxy ibuprofen (EC 2.4.1.17), encoded by UGT2B7 or UGT1A9 or UGT1A3. PMID 9515184.
- 1-hydroxy S-ibuprofen-glucuronide [endoplasmic reticulum] <=> 1-hydroxy S-ibuprofen-glucuronide [cytosol]. 1HIBUPGLUitr, no gene assigned.
- 1-hydroxy S-ibuprofen-glucuronide [cytosol] <=> 1-hydroxy S-ibuprofen-glucuronide [extracellular]. release of 1-hydroxy S-ibuprofen-glucuronide into hepatic vein, no gene assigned. PMID 9515184.
- 1-hydroxy S-ibuprofen [endoplasmic reticulum] <=> 1-hydroxy S-ibuprofen [cytosol]. 1HIBUP_Sitr, no gene assigned.
- 1-hydroxy S-ibuprofen [cytosol] <=> 1-hydroxy S-ibuprofen [extracellular]. release of 1-hydroxy-ibuprofen into hepatic vein, no gene assigned. PMID 9515184.
- H+ + NADPH + O2 + ibuprofen-S => H2O + NADP+ + 2-hydroxy-S-ibuprofen in the endoplasmic reticulum. oxidation of S-ibuprofen to 2-hydroxy-ibuprofen in heaptocytes (EC 1.14.13.-, 1.14.14.1), encoded by (CYP1A1 and CYP2C9 and CYP2C8 and POR) or CYP3A4 or CYP2C19. PMID 9296349, 12296989, 18787056.
- UDP-glucuronate + 2-hydroxy-S-ibuprofen => UDP + 2-hydroxy S-ibuprofen-glucuronide in the endoplasmic reticulum. glucuronidation of S-2-hydroxy ibuprofen (EC 2.4.1.17), encoded by UGT2B7 or UGT1A9 or UGT1A3. PMID 9515184.
- 2-hydroxy S-ibuprofen-glucuronide [endoplasmic reticulum] <=> 2-hydroxy S-ibuprofen-glucuronide [cytosol]. 2HIBUPGLUC_Sitr, no gene assigned.
- 2-hydroxy S-ibuprofen-glucuronide [cytosol] <=> 2-hydroxy S-ibuprofen-glucuronide [extracellular]. release of 2-hydroxy S-ibuprofen-glucuronide into hepatic vein, no gene assigned. PMID 9515184.
- 2-hydroxy-S-ibuprofen [endoplasmic reticulum] <=> 2-hydroxy-S-ibuprofen [cytosol]. 2HIBUP_Sitr, no gene assigned.
- 2-hydroxy-S-ibuprofen [cytosol] <=> 2-hydroxy-S-ibuprofen [extracellular]. release of S-2-hydroxy-ibuprofen into hepatic vein, no gene assigned. PMID 9515184.
- H+ + NADPH + O2 + ibuprofen-S => H2O + NADP+ + 3-hydroxy S-ibuprofen in the endoplasmic reticulum. oxidation of S-ibuprofen to 3-hydroxy-ibuprofen in heaptocytes (EC 1.14.13.-, 1.14.14.1), encoded by (CYP1A1 and CYP2C9 and CYP2C8 and POR) or CYP3A4 or CYP2C19. PMID 9296349, 18787056.
- UDP-glucuronate + 3-hydroxy S-ibuprofen => UDP + 3-hydroxy S-ibuprofen-glucuronide in the endoplasmic reticulum. glucuronidation of S-3-hydroxy ibuprofen (EC 2.4.1.17), encoded by UGT2B7 or UGT1A9 or UGT1A3. PMID 9515184.
- 3-hydroxy S-ibuprofen-glucuronide [endoplasmic reticulum] <=> 3-hydroxy S-ibuprofen-glucuronide [cytosol]. 3HIBUPGLUC_Sitr, no gene assigned.
- 3-hydroxy S-ibuprofen-glucuronide [cytosol] <=> 3-hydroxy S-ibuprofen-glucuronide [extracellular]. release of 3-hydroxy S-ibuprofen-glucuronide into hepatic vein, no gene assigned. PMID 9515184.
- 3-hydroxy S-ibuprofen [endoplasmic reticulum] <=> 3-hydroxy S-ibuprofen [cytosol]. 3HIBUP_Sitr, no gene assigned.
- 3-hydroxy S-ibuprofen [cytosol] <=> 3-hydroxy S-ibuprofen [extracellular]. release of S-3-hydroxy-ibuprofen into hepatic vein, no gene assigned. PMID 9515184.
- O2 + 3-hydroxy S-ibuprofen => H+ + H2O + S-carboxy ibuprofen in the cytosol. oxidation of S-3-hydroxy ibuprofen to S-carboxy ibuprofen (EC 1.14.13.-), encoded by CYP1A1 and CYP2C9 and CYP2C8 and POR. PMID 9515184, 12296989, 9296349.
- S-carboxy ibuprofen [cytosol] <=> S-carboxy ibuprofen [extracellular]. release of S-carboxy ibuprofen into hepatic vein, no gene assigned. PMID 9515184.
- S-carboxy ibuprofen [cytosol] <=> S-carboxy ibuprofen [endoplasmic reticulum]. CARIBUP_Sitr, no gene assigned.
- UDP-glucuronate + S-carboxy ibuprofen => UDP + S-carboxy ibuprofen glucuronide in the endoplasmic reticulum. glucuronidation of S-carboxy ibuprofen (EC 2.4.1.17), encoded by UGT2B7 or UGT1A9 or UGT1A3. PMID 9515184.
- S-carboxy ibuprofen glucuronide [cytosol] <=> S-carboxy ibuprofen glucuronide [endoplasmic reticulum]. CARIBUPGLU_Sitr, no gene assigned.
- ATP + CoA + ibuprofen-R => AMP + PPi + ibuprofen-CoA-R form in the cytosol. thioesterification of ibuprofen_R in hepatocytes (EC 6.2.1.3), encoded by ACSL1. PMID 10725307, 1859831, 8381432, 18988084.
- ibuprofen-CoA-R form <=> ibuprofen-CoA-S form in the cytosol. chiral conversion of R to S form of iburpofen in hepatocytes (EC 5.1.99.4), encoded by AMACR. PMID 8381432, 19949916.
- H2O + ibuprofen-CoA-S form => CoA + H+ + ibuprofen-S in the cytosol. hydrolysis of ibuprofen-CoA in hepatocytes (EC 3.1.2.2, 3.1.2.27, 3.1.2.-), encoded by ACOT8 or ACOT2 or ACOT11 or ACOT4. PMID 9299485.
- taurine + ibuprofen-CoA-S form => CoA + H+ + taurine conjugate of S-ibuprofen in the cytosol. taurine conjugation of S-ibuprofen, no gene assigned.
- taurine conjugate of S-ibuprofen [cytosol] <=> taurine conjugate of S-ibuprofen [extracellular]. release of taurine conjugate of S-ibuprofen into hepatic vein, no gene assigned. PMID 9515184.
- ibuprofen-R [extracellular] <=> ibuprofen-R [cytosol]. passive diffusion of ibuprofen_R, no gene assigned. PMID 20726987.
- ibuprofen-R [cytosol] <=> ibuprofen-R [endoplasmic reticulum]. IBUP_Ritr, no gene assigned.
- H+ + NADPH + O2 + ibuprofen-R => H2O + NADP+ + 2-hydroxy-R-ibuprofen in the endoplasmic reticulum. oxidation of R-ibuprofen to 2-hydroxy-ibuprofen in heaptocytes (EC 1.14.13.-, 1.14.14.1), encoded by (CYP1A1 and CYP2C9 and CYP2C8 and POR) or CYP3A4 or CYP2C19. PMID 9296349, 18787056.
- 2-hydroxy-R-ibuprofen [endoplasmic reticulum] <=> 2-hydroxy-R-ibuprofen [cytosol]. 2HIBUP_Ritr, no gene assigned.
- 2-hydroxy-R-ibuprofen [cytosol] <=> 2-hydroxy-R-ibuprofen [extracellular]. release of R-2-hydroxy-ibuprofen into hepatic vein, no gene assigned. PMID 9515184.
- H+ + NADPH + O2 + ibuprofen-R => H2O + NADP+ + 3-hydroxy R-ibuprofen in the endoplasmic reticulum. oxidation of R-ibuprofen to 3-hydroxy-ibuprofen in heaptocytes (EC 1.14.13.-, 1.14.14.1), encoded by (CYP1A1 and CYP2C9 and CYP2C8 and POR) or CYP3A4 or CYP2C19. PMID 9296349, 18787056.
- 3-hydroxy R-ibuprofen [endoplasmic reticulum] <=> 3-hydroxy R-ibuprofen [cytosol]. 3HIBUP_Ritr, no gene assigned.
- 3-hydroxy R-ibuprofen [cytosol] <=> 3-hydroxy R-ibuprofen [extracellular]. release of R-3-hydroxy-ibuprofen into hepatic vein, no gene assigned. PMID 9515184.
- O2 + 3-hydroxy R-ibuprofen => H+ + H2O + R-carboxy ibuprofen in the cytosol. oxidation of R-3-hydroxy ibuprofen to R-carboxy ibuprofen (EC 1.14.13.-), encoded by CYP1A1 and CYP2C9 and CYP2C8 and POR. PMID 9515184, 12296989, 9296349.
- R-carboxy ibuprofen [cytosol] <=> R-carboxy ibuprofen [extracellular]. release of R-carboxy ibuprofen into hepatic vein, no gene assigned. PMID 9515184.
- Losartan-E3174/ losartan-M6 [extracellular] <=> Losartan-E3174/ losartan-M6 [cytosol]. uptake of Losartan-E3174 into hepatocytes via diffusion, no gene assigned. PMID 16029066.
- chloride [cytosol] + Losartan-E3174/ losartan-M6 [extracellular] <=> chloride [extracellular] + Losartan-E3174/ losartan-M6 [cytosol]. uptake of Losartan-E3174 into hepatocytes, no gene assigned. PMID 12024214.
- chloride [cytosol] + Losartan-N2-glucuronide / Losartan-M7 [extracellular] <=> chloride [extracellular] + Losartan-N2-glucuronide / Losartan-M7 [cytosol]. uptake of Losartan-N2-glucuronide / Losartan-M7 into hepatocytes, no gene assigned. PMID 12024214.
- chloride [cytosol] + Losartan [extracellular] <=> chloride [extracellular] + Losartan [cytosol]. uptake of losartan via antiport into enterocytes, no gene assigned. PMID 12024214.
- chloride [extracellular] + Torasemide-M1 [cytosol] <=> chloride [cytosol] + Torasemide-M1 [extracellular]. efflux of Torasemide-M1 into hepatic vein, no gene assigned. PMID 9474471. https://link.springer.com/chapter/10.1007/978-1-4419-0840-7_2
- chloride [extracellular] + Torasemide-M3 [cytosol] <=> chloride [cytosol] + Torasemide-M3 [extracellular]. efflux of Torasemide-M3 into hepatic vein, no gene assigned. PMID 9474471. https://link.springer.com/chapter/10.1007/978-1-4419-0840-7_2
- chloride [extracellular] + Torasemide-M5 [cytosol] <=> chloride [cytosol] + Torasemide-M5 [extracellular]. efflux of Torasemide-M5 into hepatic vein, no gene assigned. PMID 9474471. https://link.springer.com/chapter/10.1007/978-1-4419-0840-7_2
- chloride [extracellular] + Torasemide [cytosol] <=> chloride [cytosol] + Torasemide [extracellular]. efflux of Torasemide into hepatic vein, no gene assigned. PMID 9474471. https://link.springer.com/chapter/10.1007/978-1-4419-0840-7_2
- HCO3- [cytosol] + Torasemide [extracellular] <=> HCO3- [extracellular] + Torasemide [cytosol]. uptake of torasemide into enterocytes via antiport, no gene assigned. https://link.springer.com/chapter/10.1007/978-1-4419-0840-7_2
- HCO3- [cytosol] + 2-hydroxy-atorvastatin-acid / ortho-hydroxy-atorvastatin acid [extracellular] <=> HCO3- [extracellular] + 2-hydroxy-atorvastatin-acid / ortho-hydroxy-atorvastatin acid [cytosol]. uptake of 2-hydroxy-atorvastatin-acid into hepatocytes, encoded by SLCO1B1 or SLCO2B1. https://link.springer.com/chapter/10.1007/978-1-4419-0840-7_2
- HCO3- [cytosol] + 2-hydroxy-atorvastatin-lactone / ortho-hydroxy-atorvastatin lactone [extracellular] <=> HCO3- [extracellular] + 2-hydroxy-atorvastatin-lactone / ortho-hydroxy-atorvastatin lactone [cytosol]. uptake of 2-hydroxy-atorvastatin-lactone into hepatocytes, encoded by SLCO1B1 or SLCO2B1. https://link.springer.com/chapter/10.1007/978-1-4419-0840-7_2
- HCO3- [cytosol] + 3'-alpha,5'beta-dihydroxy-pravastatin / 3'-alpha5'beta6'beta-trihydroxy pravastatin [extracellular] <=> HCO3- [extracellular] + 3'-alpha,5'beta-dihydroxy-pravastatin / 3'-alpha5'beta6'beta-trihydroxy pravastatin [cytosol]. uptake of 3-alpha-5-beta-dihydroxy pravastatin by hepatocytes, encoded by SLCO1B1 or SLCO2B1. PMID 17177112.
- HCO3- [cytosol] + 3'-S-hydroxy-pravastatin [extracellular] <=> HCO3- [extracellular] + 3'-S-hydroxy-pravastatin [cytosol]. uptake of 3-hydroxy pravastatin by hepatocytes, encoded by SLCO1B1 or SLCO2B1. PMID 17177112.
- HCO3- [cytosol] + 3-alpha-iso-pravastatin [extracellular] <=> HCO3- [extracellular] + 3-alpha-iso-pravastatin [cytosol]. uptake of 3-alpha-iso-pravastatin by hepatocytes, encoded by SLCO1B1 or SLCO2B1. PMID 17177112.
- HCO3- [cytosol] + 4-hydroxy-atorvastatin-acid / para-hydroxy-atorvastatin acid [extracellular] <=> HCO3- [extracellular] + 4-hydroxy-atorvastatin-acid / para-hydroxy-atorvastatin acid [cytosol]. uptake of 4-hydroxy-atorvastatin-acid into hepatocytes, encoded by SLCO1B1 or SLCO2B1. https://link.springer.com/chapter/10.1007/978-1-4419-0840-7_2
- HCO3- [cytosol] + 4-hydroxy-atorvastatin-lactone / para-hydroxy-atorvastatin lactone [extracellular] <=> HCO3- [extracellular] + 4-hydroxy-atorvastatin-lactone / para-hydroxy-atorvastatin lactone [cytosol]. uptake of 4-hydroxy-atorvastatin-lactone into hepatocytes, encoded by SLCO1B1 or SLCO2B1. https://link.springer.com/chapter/10.1007/978-1-4419-0840-7_2
- HCO3- [cytosol] + 6-epipravastatin [extracellular] <=> HCO3- [extracellular] + 6-epipravastatin [cytosol]. uptake of 6-epi-pravastatin by hepatocytes, encoded by SLCO1B1 or SLCO2B1. PMID 17177112.
- HCO3- [cytosol] + atorvastatin-acid [extracellular] <=> HCO3- [extracellular] + atorvastatin-acid [cytosol]. uptake of atorvastatin by enterocytes, encoded by SLCO2B1. https://link.springer.com/chapter/10.1007/978-1-4419-0840-7_2
- HCO3- [cytosol] + atorvastatin-lactone [extracellular] <=> HCO3- [extracellular] + atorvastatin-lactone [cytosol]. uptake of atorvastatin-lactone into hepatocytes, encoded by SLCO1B1 or SLCO2B1. https://link.springer.com/chapter/10.1007/978-1-4419-0840-7_2
- HCO3- [cytosol] + cerivastatin [extracellular] <=> HCO3- [extracellular] + cerivastatin [cytosol]. cerivastatin uptake by hepatocytes, encoded by SLCO1B1. https://link.springer.com/chapter/10.1007/978-1-4419-0840-7_2
- HCO3- [cytosol] + fluvastatin [extracellular] <=> HCO3- [extracellular] + fluvastatin [cytosol]. uptake of fluvastatin by enterocytes, encoded by SLCO2B1. https://link.springer.com/chapter/10.1007/978-1-4419-0840-7_2
- HCO3- [cytosol] + pitavastatin [extracellular] <=> HCO3- [extracellular] + pitavastatin [cytosol]. uptake of pitavastatin by enterocytes, encoded by SLCO1A2 or SLCO2B1. https://link.springer.com/chapter/10.1007/978-1-4419-0840-7_2
- HCO3- [cytosol] + pravastatin [extracellular] <=> HCO3- [extracellular] + pravastatin [cytosol]. uptake of pravastatin by enterocytes, encoded by SLCO2B1. PMID 12724351. https://link.springer.com/chapter/10.1007/978-1-4419-0840-7_2
- HCO3- [cytosol] + rosuvastatin [extracellular] <=> HCO3- [extracellular] + rosuvastatin [cytosol]. uptake of rosuvastatin by enterocytes, encoded by SLCO1A2 or SLCO2B1. https://link.springer.com/chapter/10.1007/978-1-4419-0840-7_2
- HCO3- [cytosol] + simvastatin lactone form [extracellular] <=> HCO3- [extracellular] + simvastatin lactone form [cytosol]. uptake of simvastatin by hepatocytes, encoded by SLCO1B1. PMID 21245207, 19785645, 21942630. https://link.springer.com/chapter/10.1007/978-1-4419-0840-7_2
- ATP [cytosol] + H2O [cytosol] + simvastatin lactone form [cytosol] => ADP [cytosol] + H+ [cytosol] + Pi [cytosol] + simvastatin lactone form [extracellular]. efflux of simvastatin by P-gp from the enterocytes into lumen (EC 7.6.2.2), encoded by ABCB1. PMID 15616150.
- simvastatin lactone form [extracellular] <=> simvastatin lactone form [cytosol]. uptake of simvastatin by enterocytes, no gene assigned. PMID 16714062.
- H2O + simvastatin lactone form => H+ + simvastatin dihydroxy acid form in the cytosol. conversion of simvastatin pro-drug to active form (EC 3.1.1.2), encoded by PON3. PMID 1976071, 9321523, 1971563, 11950779.
- ATP [cytosol] + H2O [cytosol] + simvastatin dihydroxy acid form [cytosol] => ADP [cytosol] + H+ [cytosol] + Pi [cytosol] + simvastatin dihydroxy acid form [extracellular]. efflux of simvastatin dihydroxy acid form into bile, encoded by ABCB1. PMID 19482594, 16321621, 15497697. ISBN:9780071769396

Subsystem: Drug metabolism